One subsystem of Saccharomyces_cerevisiae_(baker's_yeast)_SEED_model (yw595/SEED), a genome-scale metabolic model of Saccharomyces cerevisiae: 13 reactions and 7 genes.
The model file names no subsystems; reactions are grouped by the subsystem or pathway that their identifiers have in BiGG, VMH, KEGG or MetaCyc, so a group may be only a fragment of its pathway.

1. 2-Acetolactate pyruvate-lyase (carboxylating), EC 4.1.3.18
   2 Pyruvate + H+ => CO2 + ALCTT  (cytosol)
   Genes: ILV2 [YMR108W] and ILV6 [YCL009C]

2. 2,3-Dihydroxy-3-methylbutanoate:NADP+ oxidoreductase (isomerizing), EC 1.1.1.86
   NADPH + H+ + ALCTT <=> NADP + 2,3-Dihydroxy-isovalerate  (cytosol)
   Genes: ILV5 [YLR355C]

3. 2,3-Dihydroxy-3-methylbutanoate hydro-lyase, EC 4.2.1.9
   2,3-Dihydroxy-isovalerate => H2O + 3-Methyl-2-oxobutanoate  (cytosol)
   Genes: ILV3 [YJR016C]

4. 5,10-Methylenetetrahydrofolate:3-methyl-2-oxobutanoate, EC 2.1.2.11
   H2O + 3-Methyl-2-oxobutanoate + 5-10-Methylenetetrahydrofolate <=> Tetrahydrofolate + 2-Dehydropantoate  (cytosol)
   Genes: ECM31 [YBR176W]

5. (R)-Pantoate:NADP+ 2-oxidoreductase, EC 1.1.1.169
   NADP + Pantoate <=> NADPH + H+ + 2-Dehydropantoate  (cytosol)
   Genes: PAN5 [YHR063C]

6. (R)-Pantoate:NADP+ 2-oxidoreductase, EC 1.1.1.169
   NADP + Pantoate <=> NADPH + H+ + 2-Dehydropantoate  (cytosol)
   Genes: PAN5 [YHR063C]

7. ATP:pantothenate 4'-phosphotransferase, EC 2.7.1.33
   ATP + PAN <=> ADP + 4-phosphopantothenate  (cytosol)
   Genes: CAB1 [YDR531W]

8. phosphopantothenate-cysteine ligase, EC 6.3.2.5
   CTP + L-Cysteine + 4-phosphopantothenate => PPi + CMP + (R)-4'-Phosphopantothenoyl-L-cysteine  (cytosol)
   Genes: unknown gene

9. N-[(R)-4'-Phosphopantothenoyl]-L-cysteine carboxy-lyase, EC 4.1.1.36
   H+ + (R)-4'-Phosphopantothenoyl-L-cysteine => CO2 + Phosphopantetheine  (cytosol)
   Genes: unknown gene

10. ATP:pantetheine-4'-phosphate adenylyltransferase, EC 2.7.7.3
   ATP + Phosphopantetheine <=> PPi + Dephospho-CoA  (cytosol)
   Genes: unknown gene

11. ATP:dephospho-CoA 3'-phosphotransferase, EC 2.7.1.24
   ATP + Dephospho-CoA => ADP + CoA  (cytosol)
   Genes: unknown gene

12. ATP:dephospho-CoA 3'-phosphotransferase, EC 2.7.1.24
   ATP + Dephospho-CoA => ADP + CoA  (cytosol)
   Genes: unknown gene

13. ATP:pantetheine-4'-phosphate adenylyltransferase, EC 2.7.7.3
   ATP + Phosphopantetheine <=> PPi + Dephospho-CoA  (cytosol)
   Genes: unknown gene

Subsystem: Pantothenate and CoA biosynthesis